One subsystem of cl2-2c_transposed_filled_constrained (YahyaFarooqi/AntiGEM), a genome-scale metabolic model of Bacillus subtilis subsp. subtilis str. 168: 15 reactions and 14 genes.
The model file names no subsystems; reactions are grouped by the subsystem or pathway that their identifiers have in BiGG, VMH, KEGG or MetaCyc, so a group may be only a fragment of its pathway.

1. Acyl CoA dehydrogenase  isobutyryl CoA, EC 1.3.99.2
   2 Isobutyryl-CoA + O2 => 2 2-Methylprop-2-enoyl-CoA + 2 H2O  (cytosol)
   Genes: ydbM or ldeJ or fadE Closed in the default model.

2. Acetolactate synthase, EC 2.2.1.6
   H+ + 2 Pyruvate => (S)-2-Acetolactate + CO2  (cytosol)
   Genes: (ilvB and ilvH) or alsS

3. Ketol-acid reductoisomerase (2,3-dihydroxy-3-methylbutanoate), EC 1.1.1.86, 1.1.1.383
   (S)-2-Acetolactate + H+ + Nicotinamide adenine dinucleotide phosphate - reduced => (R)-2,3-Dihydroxy-3-methylbutanoate + Nicotinamide adenine dinucleotide phosphate  (cytosol)
   Genes: ilvC

4. Dihydroxy-acid dehydratase (2,3-dihydroxy-3-methylbutanoate), EC 4.2.1.9
   (R)-2,3-Dihydroxy-3-methylbutanoate => 3-Methyl-2-oxobutanoate + H2O  (cytosol)
   Genes: ilvD

5. 2-isopropylmalate synthase, EC 2.3.3.13
   3-Methyl-2-oxobutanoate + Acetyl-CoA + H2O => 3-Carboxy-3-hydroxy-4-methylpentanoate + Coenzyme A + H+  (cytosol)
   Genes: leuA

6. 2-isopropylmalate hydratase, EC 4.2.1.33
   3-Carboxy-3-hydroxy-4-methylpentanoate => 2-Isopropylmaleate + H2O  (cytosol)
   Genes: leuC and leuD

7. 3-isopropylmalate dehydratase, EC 4.2.1.33
   2-Isopropylmaleate + H2O => 3-Carboxy-2-hydroxy-4-methylpentanoate  (cytosol)
   Genes: leuC and leuD

8. 3-isopropylmalate dehydrogenase, EC 1.1.1.85
   3-Carboxy-2-hydroxy-4-methylpentanoate + Nicotinamide adenine dinucleotide => 3-Carboxy-4-methyl-2-oxopentanoate + H+ + Nicotinamide adenine dinucleotide - reduced  (cytosol)
   Genes: leuB

9. 2-Oxo-4-methyl-3-carboxypentanoate decarboxylation, EC 1.1.1.85
   3-Carboxy-4-methyl-2-oxopentanoate + H+ => 4-Methyl-2-oxopentanoate + CO2  (cytosol)

10. Leucine transaminase, EC 2.6.1.42, 2.6.1.6, 2.6.1.67
   4-Methyl-2-oxopentanoate + L-Glutamate => 2-Oxoglutarate + L-Leucine  (cytosol)
   Genes: ilvK or ilvE

11. Valine transaminase, EC 2.6.1.42, 2.6.1.6
   3-Methyl-2-oxobutanoate + L-Glutamate => 2-Oxoglutarate + L-Valine  (cytosol)
   Genes: ilvK or ilvE

12. 2-aceto-2-hydroxybutanoate synthase, EC 2.2.1.6
   2-Oxobutanoate + H+ + Pyruvate => (S)-2-Aceto-2-hydroxybutanoate + CO2  (cytosol)
   Genes: alsS or (ilvB and ilvH)

13. Ketol-acid reductoisomerase (2-Acetolactate), EC 1.1.1.86
   (S)-2-Aceto-2-hydroxybutanoate + H+ + Nicotinamide adenine dinucleotide phosphate - reduced => (R)-2,3-Dihydroxy-3-methylpentanoate + Nicotinamide adenine dinucleotide phosphate  (cytosol)
   Genes: ilvC

14. Dihydroxy-acid dehydratase (2,3-dihydroxy-3-methylpentanoate), EC 4.2.1.9
   (R)-2,3-Dihydroxy-3-methylpentanoate => (S)-3-Methyl-2-oxopentanoate + H2O  (cytosol)
   Genes: ilvD

15. Isoleucine transaminase, EC 2.6.1.42
   (S)-3-Methyl-2-oxopentanoate + L-Glutamate => 2-Oxoglutarate + L-Isoleucine  (cytosol)
   Genes: ilvE or ilvK

Genes: ydbM, ldeJ, fadE, ilvD, ilvE, ilvK, leuB, leuA, leuC, leuD, ilvC, ilvB, ilvH, alsS

Subsystem: Valine, leucine, and isoleucine metabolism